39488.0 (lanl/friendlyNets): genome-scale metabolic model of Anaerobutyricum hallii
File 39488.0.xml in the GitHub repository lanl/friendlyNets.

The model has 971 reactions, 962 metabolites and 704 genes. Metabolites by compartment: cytosol 885, extracellular space 77.
The model file names no subsystems; reactions are grouped by the subsystem or pathway that their identifiers have in BiGG, VMH, KEGG or MetaCyc, so a group may be only a fragment of its pathway.

Subsystems (reactions, genes):
- Reactions with no subsystem: 239, 205
- Transport: 86, 94
- Exchange and demand reactions: 80, 0
- Purine metabolism: 51, 44
- Porphyrin and chlorophyll metabolism: 36, 26
- Pyrimidine metabolism: 35, 32
- Fatty acid biosynthesis: 24, 12
- Phenylalanine, tyrosine and tryptophan biosynthesis: 21, 19
- Glycine, serine and threonine metabolism: 17, 18
- Cysteine and methionine metabolism: 14, 18
- Glycolysis / Gluconeogenesis: 14, 24
- Alanine, aspartate and glutamate metabolism: 14, 23
- Lysine biosynthesis: 14, 9
- Pantothenate and CoA biosynthesis: 13, 10
- Nicotinate and nicotinamide metabolism: 13, 12
- Terpenoid backbone biosynthesis: 13, 7
- Arginine and proline metabolism: 11, 12
- Amino sugar and nucleotide sugar metabolism: 11, 10
- Ubiquinone and other terpenoid-quinone biosynthesis: 11, 5
- Folate biosynthesis: 10, 6
- Histidine metabolism: 10, 10
- Valine, leucine and isoleucine biosynthesis: 10, 12
- Pentose phosphate pathway: 10, 19
- biotin biosynthesis I: 10, 4
- Riboflavin metabolism: 9, 5
- Thiamine metabolism: 9, 7
- One carbon pool by folate: 9, 8
- Galactose metabolism: 8, 10
- Peptidoglycan biosynthesis: 7, 5
- Citrate cycle (TCA cycle): 7, 10
- Propanoate metabolism: 7, 16
- Pyruvate metabolism: 7, 11
- Vitamin B6 metabolism: 7, 7
- Fatty acid elongation: 6, 1
- Starch and sucrose metabolism: 6, 7
- Biotin metabolism: 6, 1
- Streptomycin biosynthesis: 5, 6
- Methane metabolism: 5, 6
- Fructose and mannose metabolism: 5, 7
- Valine, leucine and isoleucine degradation: 5, 3
- molybdenum cofactor biosynthesis: 5, 5
- Pentose and glucuronate interconversions: 4, 9
- Glycerolipid metabolism: 4, 9
- Sulfur metabolism: 4, 7
- Glyoxylate and dicarboxylate metabolism: 3, 7
- Glycerophospholipid metabolism: 3, 1
- superpathway of chorismate metabolism: 3, 1
- D-Glutamine and D-glutamate metabolism: 3, 3
- ubiquinol-8 biosynthesis (eukaryotic): 3, 0
- glycine biosynthesis II: 3, 0
- L-methionine biosynthesis I: 3, 0
- Glutathione metabolism: 2, 4
- Benzoate degradation: 2, 2
- Taurine and hypotaurine metabolism: 2, 3
- Phenylalanine metabolism: 2, 7
- Carbon fixation in photosynthetic organisms: 2, 9
- Nitrogen metabolism: 2, 1
- ATP biosynthesis: 2, 14
- D-Alanine metabolism: 2, 2
- aerobic respiration I (cytochrome c): 2, 4
- beta-Alanine metabolism: 2, 2
- long-chain fatty acid activation: 2, 3
- enterobacterial common antigen biosynthesis: 2, 1
- thiazole biosynthesis II (aerobic bacteria): 2, 2
- sulfide oxidation III (persulfide dioxygenase): 2, 0
- S-adenosyl-L-methionine cycle I: 1, 1
- superpathway of (Kdo)2-lipid A biosynthesis: 1, 1
- (aminomethyl)phosphonate degradation: 1, 1
- Fatty Acid Degradation: 1, 1
- L-lysine biosynthesis I: 1, 1
- glycerol degradation I: 1, 2
- rubber biosynthesis: 1, 1
- glycerol degradation V: 1, 8
- Butanoate metabolism: 1, 3
- ophiobolin F biosynthesis: 1, 1
- Selenocompound metabolism: 1, 1
- Carbon fixation pathways in prokaryotes: 1, 2
- Lipopolysaccharide biosynthesis: 1, 2
- 9-decynoate biosynthesis: 1, 2
- sedoheptulose bisphosphate bypass: 1, 2
- Xylene degradation: 1, 1
- thiamine diphosphate biosynthesis I (E. coli): 1, 1
- thiazole biosynthesis I (facultative anaerobic bacteria): 1, 1
- reductive acetyl coenzyme A pathway I (homoacetogenic bacteria): 1, 2
- methylerythritol phosphate pathway I: 1, 1
- glycogen degradation I: 1, 2
- Lysine degradation: 1, 0
- Tryptophan metabolism: 1, 0
- L-lysine degradation VII: 1, 0
- poly(ribitol phosphate) wall teichoic acid biosynthesis I (B. subtilis): 1, 0
- trehalose biosynthesis I: 1, 0
- mixed acid fermentation: 1, 0
- assimilatory sulfate reduction II: 1, 0
- L-cysteine degradation II: 1, 0
- sulfur oxidation II (Fe+3-dependent): 1, 0

Biomass reaction biomass: 0.00719528 Siroheme + 0.00719528 Mn2+ + 0.00309563 glycerol teichoic acid (n=45), linked, unsubstituted + 0.0251172 Phosphatidylglycerol dioctadecanoyl + 0.00309563 Stearoyllipoteichoic acid (n=24), linked, glucose substituted + 0.00719528 Heme + 0.0251172 Stearoylcardiolipin (B. subtilis) + 0.00309563 Stearoyllipoteichoic acid (n=24), linked, N-acetyl-D-glucosamine + 0.00309563 glycerol teichoic acid (n=45), linked, D-ala substituted + 0.00309563 tcam + 0.00309563 Stearoyllipoteichoic acid (n=24), linked, D-alanine substituted + 0.00719528 Cl- + 0.00309563 glycerol teichoic acid (n=45), linked, glucose substituted + 0.0116907 dGTP + 0.00719528 S-Adenosyl-L-methionine + 0.409331 Glycine + 0.176189 L-Phenylalanine + RNA transcription + Protein biosynthesis + 0.161028 L-Proline + 0.00719528 Calomide + 0.00719528 Tetrahydrofolate + 0.00719528 FAD + 0.0544956 L-Tryptophan + 0.0151845 TTP + 0.0424026 GTP + 0.11104 L-Tyrosine + 0.186842 L-Threonine + 0.00309563 Stearoyllipoteichoic acid (n=24), linked, unsubstituted + 0.267561 L-Alanine + 0.00719528 Sulfate + 0.0261242 CTP + 0.261005 L-Glutamine + 0.0251172 phosphatidylethanolamine dioctadecanoyl + 41.2914 ATP + 0.00719528 NADP + 0.056954 L-Cysteine + 0.00719528 Fe2+ + 0.00719528 BIOT + 0.193398 L-Arginine + 0.00719528 Putrescine + 0.34746 L-Leucine + 0.00719528 UDP-N-acetylglucosamine + 0.00719528 CoA + 0.00719528 ACP + 0.00719528 Spermidine + 0.148326 L-Aspartate + 0.00719528 TPP + 0.00719528 Mg + 0.00309563 Bactoprenyl diphosphate + 0.00719528 NAD + DNA replication + 0.261005 L-Glutamate + 0.00309563 Peptidoglycan polymer (n subunits) + 0.0151845 dATP + 0.00719528 FMN + 0.00719528 Ca2+ + 0.00719528 K+ + 0.216753 L-Serine + 0.00719528 GSH + 0.00719528 Zn2+ + 0.00719528 Menaquinone 8 + 0.307716 L-Valine + 0.148326 L-Asparagine + 41.257 H+ + 0.0819482 L-Histidine + 0.113498 L-Methionine + 0.0116907 dCTP + 0.00719528 Riboflavin + 0.270429 L-Isoleucine + 0.0282247 UTP + 0.00719528 5-Methyltetrahydrofolate + 0.00719528 fe3 + 0.323695 L-Lysine + 0.00719528 10-Formyltetrahydrofolate + 0.00719528 Ubiquinone-8 + 0.00719528 Co2+ + 0.00719528 Cu2+ + 0.00719528 Pyridoxal phosphate + 0.00719528 2-Demethylmenaquinone 8 => Biomass + 0.00719528 Cobinamide + 41.2498 Phosphate + 0.00719528 apo-ACP + 0.00719528 Dimethylbenzimidazole + 41.257 ADP + 0.0123825 Peptidoglycan polymer (n-1 subunits) + 45.354 H2O + 0.184897 PPi